A KEGG organism pathway
Organism: Brucella sp. BO3 (Prokaryotes > Bacteria > Alphaproteobacteria > Brucella)
Projected from a reference pathway through KEGG orthologs, so not all of it need apply to this organism.
Only part of this genome's gene assignments is listed here.

Interactions and regulation (reference wiring, genes placed by orthology)
Key: -> activation, -| inhibition, => induced expression, =| repressed expression, --- binding, -+- dissociation, ..> indirect effect, -/- lost interaction, ... state change.
Cobamide coenzyme -> scpA

Genes
metH (GRI33_00885): 5-methyltetrahydrofolate--homocysteine methyltransferase [K00548; EC 2.1.1.13]
scpA (GRI33_05450): methylmalonyl-CoA mutase [K01847; EC 5.4.99.2]

The pathway described above: Cobalamin transport and metabolism - Brucella sp. BO3
KEGG pathway brub04980
Class: Organismal Systems > Digestive system
